target_model_Cluster22_t1pks (kaist-sbml/gem): Metabolism of xenobiotics by cytochrome P450
Organism: an organism or community that the file does not name
29 reactions and 10 genes.

reaction | equation | compartment | EC | gene rule | PMID
trichloroethene:glutathione S-(1,2-dichlorovinyl)transferase | S-(1,2-Dichlorovinyl)glutathione + H+ + Chloride <=> trichloroethene + Reduced glutathione | cytoplasm | - | XNR_RS07385 or XNR_RS26330 or XNR_RS23985 or XNR_RS27410 or XNR_RS21335 or XNR_RS24540 or XNR_RS27710 | -
(1R)-glutathionyl-(2R)-hydroxy-1,2-dihydronaphthalene glutathione-lyase (epoxide-forming) | naphthalene 1,2-oxide + Reduced glutathione <=> (1R)-Glutathionyl-(2R)-hydroxy-1,2-dihydronaphthalene | cytoplasm | - | XNR_RS07385 or XNR_RS26330 or XNR_RS23985 or XNR_RS27410 or XNR_RS21335 or XNR_RS24540 or XNR_RS27710 | -
(1S)-hydroxy-(2S)-glutathionyl-1,2-dihydronaphthalene glutathione-lyase (epoxide-forming) | naphthalene 1,2-oxide + Reduced glutathione <=> (1S)-Hydroxy-(2S)-glutathionyl-1,2-dihydronaphthalene | cytoplasm | - | XNR_RS07385 or XNR_RS26330 or XNR_RS23985 or XNR_RS27410 or XNR_RS21335 or XNR_RS24540 or XNR_RS27710 | -
glutathione-S-transferase | 8,9-dihydro-8-(S-glutathionyl)-9-hydroxyaflatoxin B1 <=> aflatoxin B1 exo-8,9-epoxide + Reduced glutathione | cytoplasm | - | XNR_RS07385 or XNR_RS26330 or XNR_RS23985 or XNR_RS27410 or XNR_RS21335 or XNR_RS24540 or XNR_RS27710 | -
epoxide hydrolase | aflatoxin B1 exo-8,9-epoxide + H2O <=> aflatoxin B1 8,9-dihydrodiol | cytoplasm | - | XNR_RS05460 | -
1-nitro-7-hydroxy-8-glutathionyl-7,8-dihydronaphthalene glutathione-lyase (epoxide-forming) | 1-Nitronaphthalene-7,8-oxide + Reduced glutathione <=> 1-Nitro-7-hydroxy-8-glutathionyl-7,8-dihydronaphthalene | cytoplasm | - | XNR_RS07385 or XNR_RS26330 or XNR_RS23985 or XNR_RS27410 or XNR_RS21335 or XNR_RS24540 or XNR_RS27710 | -
1-nitro-5-glutathionyl-6-hydroxy-5,6-dihydronaphthalene glutathione-lyase (epoxide-forming) | 1-Nitronaphthalene-5,6-oxide + Reduced glutathione <=> 1-Nitro-5-glutathionyl-6-hydroxy-5,6-dihydronaphthalene | cytoplasm | - | XNR_RS07385 or XNR_RS26330 or XNR_RS23985 or XNR_RS27410 or XNR_RS21335 or XNR_RS24540 or XNR_RS27710 | -
1-nitro-5-hydroxy-6-glutathionyl-5,6-dihydronaphthalene glutathione-lyase (epoxide-forming) | 1-Nitronaphthalene-5,6-oxide + Reduced glutathione <=> 1-Nitro-5-hydroxy-6-glutathionyl-5,6-dihydronaphthalene | cytoplasm | - | XNR_RS07385 or XNR_RS26330 or XNR_RS23985 or XNR_RS27410 or XNR_RS21335 or XNR_RS24540 or XNR_RS27710 | -
1-nitro-7-glutathionyl-8-hydroxy-7,8-dihydronaphthalene glutathione-lyase (epoxide-forming) | 1-Nitronaphthalene-7,8-oxide + Reduced glutathione <=> 1-Nitro-7-glutathionyl-8-hydroxy-7,8-dihydronaphthalene | cytoplasm | - | XNR_RS07385 or XNR_RS26330 or XNR_RS23985 or XNR_RS27410 or XNR_RS21335 or XNR_RS24540 or XNR_RS27710 | -
2-bromoacetaldehyde:glutathione S-(formylmethyl)transferase | bromide + H+ + S-(Formylmethyl)glutathione <=> Reduced glutathione + 2-Bromoacetaldehyde | cytoplasm | - | XNR_RS07385 or XNR_RS26330 or XNR_RS23985 or XNR_RS27410 or XNR_RS21335 or XNR_RS24540 or XNR_RS27710 | -
7,8-dihydro-7-hydroxy-8-S-glutathionyl-benzo[a]pyrene hydrolase | 7,8-dihydro-7-hydroxy-8S-glutathionylbenzo[a]pyrene + H2O <=> Reduced glutathione + Benzo[a]pyrene-7,8-diol | cytoplasm | - | XNR_RS07385 or XNR_RS26330 or XNR_RS23985 or XNR_RS27410 or XNR_RS21335 or XNR_RS24540 or XNR_RS27710 | -
benzo[a]pyrene-7,8-oxide hydrolase | Benzo[a]pyrene-7,8-oxide + H2O <=> Benzo[a]pyrene-7,8-diol | cytoplasm | - | XNR_RS05460 | -
(1R)-hydroxy-(2R)-glutathionyl-1,2-dihydronaphthalene glutathione-lyase (epoxide-forming) | (1R,2S)-naphthalene 1,2-oxide + Reduced glutathione <=> (1R)-Hydroxy-(2R)-glutathionyl-1,2-dihydronaphthalene | cytoplasm | - | XNR_RS07385 or XNR_RS26330 or XNR_RS23985 or XNR_RS27410 or XNR_RS21335 or XNR_RS24540 or XNR_RS27710 | -
2,3-dihydro-2-S-glutathionyl-3-hydroxy bromobenzene glutathione-lyase (epoxide-forming) | Reduced glutathione + Bromobenzene-2,3-oxide <=> 2,3-Dihydro-2-S-glutathionyl-3-hydroxy bromobenzene | cytoplasm | - | XNR_RS07385 or XNR_RS26330 or XNR_RS23985 or XNR_RS27410 or XNR_RS21335 or XNR_RS24540 or XNR_RS27710 | -
1,1-dichloroethylene-epoxide:glutathione S-(chloroepoxyethyl)transferase [2-(S-glutathionyl)acetyl-chloride-forming] | Chloride + 2-(S-Glutathionyl)acetyl chloride + H+ <=> 1,1-Dichloroethylene epoxide + Reduced glutathione | cytoplasm | - | XNR_RS07385 or XNR_RS26330 or XNR_RS23985 or XNR_RS27410 or XNR_RS21335 or XNR_RS24540 or XNR_RS27710 | -
chloroacetyl-chloride:glutathione S-chloroacetyltransferase | Chloride + H+ + S-(2-Chloroacetyl)glutathione <=> Chloroacetyl chloride + Reduced glutathione | cytoplasm | - | XNR_RS07385 or XNR_RS26330 or XNR_RS23985 or XNR_RS27410 or XNR_RS21335 or XNR_RS24540 or XNR_RS27710 | -
S-(2,2-dichloro-1-hydroxy)ethyl-glutathione 2,2-dichloroacetaldehyde-lyase (glutathione-forming) | 2,2-Dichloroacetaldehyde + Reduced glutathione <=> S-(2,2-Dichloro-1-hydroxy)ethyl glutathione | cytoplasm | - | XNR_RS07385 or XNR_RS26330 or XNR_RS23985 or XNR_RS27410 or XNR_RS21335 or XNR_RS24540 or XNR_RS27710 | -
2-(S-glutathionyl)acetyl-chloride:glutathione 2-(S-glutathionyl)acetyltransferase | Chloride + 2-(S-Glutathionyl)acetyl glutathione + H+ <=> 2-(S-Glutathionyl)acetyl chloride + Reduced glutathione | cytoplasm | - | XNR_RS07385 or XNR_RS26330 or XNR_RS23985 or XNR_RS27410 or XNR_RS21335 or XNR_RS24540 or XNR_RS27710 | -
1,2-dibromoethane:glutathione ethylenetransferase (episulfonium-forming) | 2 bromide + H+ + Glutathione episulfonium ion <=> 1,2-dibromoethane + Reduced glutathione | cytoplasm | - | XNR_RS07385 or XNR_RS26330 or XNR_RS23985 or XNR_RS27410 or XNR_RS21335 or XNR_RS24540 or XNR_RS27710 | -
3,4-dihydro-3-hydroxy-4-S-glutathionyl bromobenzene glutathione-lyase (epoxide-forming) | Bromobenzene-3,4-oxide + Reduced glutathione <=> 3,4-Dihydro-3-hydroxy-4-S-glutathionyl bromobenzene | cytoplasm | - | XNR_RS07385 or XNR_RS26330 or XNR_RS23985 or XNR_RS27410 or XNR_RS21335 or XNR_RS24540 or XNR_RS27710 | -
4,5-dihydro-4-hydroxy-5-S-glutathionyl-benzo[a]pyrene glutathione-lyase (epoxide-forming) | Benzo[a]pyrene-4,5-oxide + Reduced glutathione <=> 4,5-Dihydro-4-hydroxy-5-S-glutathionyl-benzo[a]pyrene | cytoplasm | - | XNR_RS07385 or XNR_RS26330 or XNR_RS23985 or XNR_RS27410 or XNR_RS21335 or XNR_RS24540 or XNR_RS27710 | -
bromobenzene-3,4-oxide hydrolase | H2O + Bromobenzene-3,4-oxide <=> Bromobenzene-3,4-dihydrodiol | cytoplasm | - | XNR_RS05460 | -
microsomal epoxide hydrolase | 7,12-Dimethylbenz[a]anthracene 5,6-oxide + H2O <=> trans-5,6-Dihydro-5,6-dihydroxy-7,12-dimethylbenz[a]anthracene | cytoplasm | - | XNR_RS05460 | -
trichloroethanol:NAD+ oxidoreductase | NAD+ + 2,2,2-trichloroethanol + H2O <=> NADH + chloral hydrate + H+ | cytoplasm | - | XNR_RS12315 or XNR_RS28890 | -
1-nitronaphthalene-5,6-oxide hydrolase | H2O + 1-Nitronaphthalene-5,6-oxide <=> 1-Nitro-5,6-dihydroxy-dihydronaphthalene | cytoplasm | - | XNR_RS05460 | -
bromobenzene-2,3-oxide hydrolase | H2O + Bromobenzene-2,3-oxide <=> Bromobenzene-2,3-dihydrodiol | cytoplasm | - | XNR_RS05460 | -
microsomal epoxide hydrolase | 1a,11b-Dihydro-4,9-dimethylbenz[a]anthra[3,4-b]oxirene + H2O <=> trans-3,4-Dihydro-3,4-dihydroxy-7,12-dimethylbenz[a]anthracene | cytoplasm | - | XNR_RS05460 | -
(1R,2S)-naphthalene 1,2-oxide hydrolase | (1R,2S)-naphthalene 1,2-oxide + H2O <=> 1,2-dihydronaphthalene-1,2-diol | cytoplasm | - | XNR_RS05460 | -
(1S,2R)-naphthalene 1,2-oxide hydrolase | naphthalene 1,2-oxide + H2O <=> 1,2-dihydronaphthalene-1,2-diol | cytoplasm | - | XNR_RS05460 | -

Genes: XNR_RS07385, XNR_RS26330, XNR_RS23985, XNR_RS27410, XNR_RS21335, XNR_RS24540, XNR_RS27710, XNR_RS05460, XNR_RS12315, XNR_RS28890